Porphyrin and chlorophyll metabolism in an organism or community that the file does not name
Subsystem of bin31_SPAdes_re-assembly_contigs.fa_assembly.RAST.mdl (vicru93/Community-scale-metabolic-modelling-in-AD), a genome-scale metabolic model of an organism or community that the file does not name. It holds 19 reactions and 5 genes.
The model file names no subsystems; reactions are grouped by the subsystem or pathway that their identifiers have in BiGG, VMH, KEGG or MetaCyc, so a group may be only a fragment of its pathway.

- ATP + H+ + Cob(I)yrinate diamide → Triphosphate + Adenosyl cobyrinate diamide in the cytosol. ATP:cob(I)yrinic acid-a,c-diamide Cobeta-adenosyltransferase (EC 2.5.1.17), encoded by bin31_SPAdes_re-assembly_contigs.fa_assembly.RAST.CDS.429 and bin31_SPAdes_re-assembly_contigs.fa_assembly.RAST.CDS.429_mRNA.
- 2 ATP + Reduced-Flavoproteins + 2 Cbi(II) ⇌ 3 H+ + 2 Triphosphate + 2 Adenosyl cobinamide + Oxidized-Flavoproteins in the cytosol. [c0] (EC 2.5.1.17), encoded by bin31_SPAdes_re-assembly_contigs.fa_assembly.RAST.CDS.429 and bin31_SPAdes_re-assembly_contigs.fa_assembly.RAST.CDS.429_mRNA.
- ATP + Cbl ⇌ Calomide + Triphosphate in the cytosol. ATP:cob(I)alamin Co-beta-adenosyltransferase (EC 2.5.1.17), encoded by bin31_SPAdes_re-assembly_contigs.fa_assembly.RAST.CDS.429 and bin31_SPAdes_re-assembly_contigs.fa_assembly.RAST.CDS.429_mRNA.
- ATP + Adenosyl cobinamide → Adenosyl cobinamide phosphate + ADP + H+ in the cytosol. Adenosyl cobinamide kinase (EC 2.7.1.156), no gene assigned.
- GTP + Adenosyl cobinamide phosphate → Adenosylcobinamide-GDP + PPi + H+ in the cytosol. Adenosyl cobinamide phosphate guanyltransferase (EC 2.7.7.62), no gene assigned.
- alpha-Ribazole + Adenosylcobinamide-GDP → H+ + GMP + Calomide in the cytosol. Adenosylcobalamin 5'-phosphate synthase (EC 2.7.8.26), no gene assigned.
- ATP + H+ + Cobinamide → Triphosphate + Adenosyl cobinamide in the cytosol. ATP:cobinamide Cobeta-adenosyltransferase (EC 2.5.1.17), encoded by bin31_SPAdes_re-assembly_contigs.fa_assembly.RAST.CDS.429 and bin31_SPAdes_re-assembly_contigs.fa_assembly.RAST.CDS.429_mRNA.
- O2 + 4 H+ + 4 Fe2+ → 2 H2O + 4 fe3 in the cytosol. Fe(II):oxygen oxidoreductase (EC 1.16.3.1), encoded by bin31_SPAdes_re-assembly_contigs.fa_assembly.RAST.CDS.1149.
- 2 5-Aminolevulinate → 2 H2O + H+ + Porphobilinogen in the cytosol. 5-aminolevulinate hydro-lyase (adding 5-aminolevulinate and cyclizing; porphobilinogen-forming) (EC 4.2.1.24), no gene assigned.
- 4 Porphobilinogen + H2O → 4 NH3 + Hydroxymethylbilane in the cytosol. porphobilinogen:(4-[2-carboxyethyl]-3-[carboxymethyl]pyrrol-2-yl)methyltransferase (hydrolysing) (EC 4.3.1.8, 2.5.1.61), no gene assigned.
- Hydroxymethylbilane ⇌ H2O + UroporphyrinogenIII in the cytosol. Hydroxymethylbilane hydro-lyase(cyclizing) (EC 4.2.1.75), encoded by bin31_SPAdes_re-assembly_contigs.fa_assembly.RAST.CDS.315_mRNA and bin31_SPAdes_re-assembly_contigs.fa_assembly.RAST.CDS.315.
- 2 S-Adenosyl-L-methionine + UroporphyrinogenIII → 2 S-Adenosyl-homocysteine + H+ + Precorrin 2 in the cytosol. S-Adenosyl-L-methionine:uroporphyrin-III C-methyltransferase (EC 2.1.1.107), no gene assigned.
- Precorrin 2 + NAD → Sirohydrochlorin + NADH + 2 H+ in the cytosol. S-Adenosyl-L-methionine:uroporphyrin-III C-methyltransferase (EC 1.3.1.76), no gene assigned.
- Sirohydrochlorin + Fe2+ → 2 H+ + Siroheme in the cytosol. S-Adenosyl-L-methionine:uroporphyrin-III C-methyltransferase (EC 4.99.1.4), no gene assigned.
- 4 H+ + UroporphyrinogenIII → 4 CO2 + CoproporphyrinogenIII in the cytosol. Uroporphyrinogen-III carboxy-lyase (EC 4.1.1.37), no gene assigned.
- CoproporphyrinogenIII + 2 S-Adenosyl-L-methionine → 2 CO2 + 2 L-Methionine + ProtoporphyrinogenIX + 2 5'-Deoxyadenosine in the cytosol. coproporphyrinogen-III:S-adenosyl-L-methionine oxidoreductase(decarboxylating) (EC 1.3.98.3, 1.3.99.22), no gene assigned.
- Nicotinate ribonucleotide + Dimethylbenzimidazole → H+ + Niacin + alpha-Ribazole 5'-phosphate in the cytosol. Nicotinate-nucleotide:dimethylbenzimidazole phospho-D-ribosyltransferase (EC 2.4.2.21), no gene assigned.
- alpha-Ribazole 5'-phosphate + H2O → alpha-Ribazole + Phosphate in the cytosol. alpha-ribazole 5-phosphate phosphatase (EC 3.1.3.73), no gene assigned.
- Protoporphyrin + Fe2+ → Heme + 2 H+ in the cytosol. protoheme ferro-lyase (protoporphyrin-forming) (EC 4.99.1.1), no gene assigned.